Carnitine shuttle (endoplasmic reticular) in Homo sapiens
Subsystem of blankName (saracardoso/Metabolic_Models), a genome-scale metabolic model of Homo sapiens. It holds 131 reactions and 7 genes.

- CoA + O-acetylcarnitine <=> acetyl-CoA + L-carnitine in the endoplasmic reticulum. MAR02780 (EC 2.3.1.7), encoded by CRAT. PMID 14598172, 2351134, 6361812, 8132483.
- L-carnitine [cytosol] + O-acetylcarnitine [endoplasmic reticulum] <=> L-carnitine [endoplasmic reticulum] + O-acetylcarnitine [cytosol]. MAR02778, encoded by SLC22A5. PMID 14598172, 18406340, 6361812, 8132483, 1735445, 1988962, 2351134, 2355017, 7892212.
- L-carnitine [cytosol] + malonyl-carnitin [endoplasmic reticulum] <=> L-carnitine [endoplasmic reticulum] + malonyl-carnitin [cytosol]. MAR02783, encoded by SLC25A20 or SLC25A29. PMID 14598172, 18406340, 6361812, 8132483, 1735445, 1988962, 2351134, 2355017, 7892212.
- CoA + malonyl-carnitin <=> L-carnitine + malonyl-CoA in the endoplasmic reticulum. MAR02785 (EC 2.3.1.7), encoded by CRAT. PMID 1735445, 1988962, 2355017, 6361812, 7892212.
- (9E)-tetradecenoyl-CoA + L-carnitine => CoA + tetradecenoylcarnitine(5) in the endoplasmic reticulum. MAR02794 (EC 2.3.1.7), encoded by CRAT. Closed in the default model.
- L-carnitine [cytosol] + tetradecenoylcarnitine(5) [endoplasmic reticulum] => L-carnitine [endoplasmic reticulum] + tetradecenoylcarnitine(5) [cytosol]. MAR02793, encoded by SLC22A5. Closed in the default model.
- (7Z)-tetradecenoyl-CoA + L-carnitine => CoA + tetradecenoylcarnitine(7) in the endoplasmic reticulum. MAR02796 (EC 2.3.1.7), encoded by CRAT. Closed in the default model.
- L-carnitine [cytosol] + tetradecenoylcarnitine(7) [endoplasmic reticulum] => L-carnitine [endoplasmic reticulum] + tetradecenoylcarnitine(7) [cytosol]. MAR02795, encoded by SLC22A5. Closed in the default model.
- 5-tetradecenoyl-CoA + L-carnitine => CoA + tetradecenoylcarnitine(9) in the endoplasmic reticulum. MAR02798 (EC 2.3.1.7), encoded by CRAT. Closed in the default model.
- L-carnitine [cytosol] + tetradecenoylcarnitine(9) [endoplasmic reticulum] => L-carnitine [endoplasmic reticulum] + tetradecenoylcarnitine(9) [cytosol]. MAR02797, encoded by SLC22A5. Closed in the default model.
- 7-hexadecenoyl-CoA + L-carnitine => CoA + hexadecenoylcarnitine(9) in the endoplasmic reticulum. MAR02806 (EC 2.3.1.7), encoded by CRAT. Closed in the default model.
- hexadecenoylcarnitine(9) [endoplasmic reticulum] + L-carnitine [cytosol] => hexadecenoylcarnitine(9) [cytosol] + L-carnitine [endoplasmic reticulum]. MAR02805, encoded by SLC22A5. Closed in the default model.
- (10Z)-heptadecenoyl-CoA + L-carnitine => CoA + heptadecenoylcarnitine(7) in the endoplasmic reticulum. MAR02814 (EC 2.3.1.7), encoded by CRAT. Closed in the default model.
- heptadecenoylcarnitine(7) [endoplasmic reticulum] + L-carnitine [cytosol] => heptadecenoylcarnitine(7) [cytosol] + L-carnitine [endoplasmic reticulum]. MAR02813, encoded by SLC22A5. Closed in the default model.
- 9-heptadecenoyl-CoA + L-carnitine => CoA + heptadecenoylcarnitine(8) in the endoplasmic reticulum. MAR02816 (EC 2.3.1.7), encoded by CRAT. Closed in the default model.
- heptadecenoylcarnitine(8) [endoplasmic reticulum] + L-carnitine [cytosol] => heptadecenoylcarnitine(8) [cytosol] + L-carnitine [endoplasmic reticulum]. MAR02815, encoded by SLC22A5. Closed in the default model.
- L-carnitine [cytosol] + stearoylcarnitine [endoplasmic reticulum] <=> L-carnitine [endoplasmic reticulum] + stearoylcarnitine [cytosol]. MAR02817, encoded by SLC22A5.
- CoA + stearoylcarnitine <=> L-carnitine + stearoyl-CoA in the endoplasmic reticulum. MAR02819 (EC 2.3.1.7), encoded by CRAT.
- (13Z)-octadecenoyl-CoA + L-carnitine => CoA + octadecenoylcarnitine(5) in the endoplasmic reticulum. MAR02822 (EC 2.3.1.7), encoded by CRAT. Closed in the default model.
- L-carnitine [cytosol] + octadecenoylcarnitine(5) [endoplasmic reticulum] => L-carnitine [endoplasmic reticulum] + octadecenoylcarnitine(5) [cytosol]. MAR02821, encoded by SLC22A5. Closed in the default model.
- L-carnitine [endoplasmic reticulum] + L-oleoylcarnitine [cytosol] => L-carnitine [cytosol] + L-oleoylcarnitine [endoplasmic reticulum]. MAR02825, encoded by SLC22A5. PMID 14598172, 18406340, 6361812, 8132483, 1735445, 1988962, 2351134, 2355017, 7892212. Closed in the default model.
- dodecanoylcarnitine [endoplasmic reticulum] + L-carnitine [cytosol] => dodecanoylcarnitine [cytosol] + L-carnitine [endoplasmic reticulum]. MAR02787, encoded by SLC22A5. Closed in the default model.
- (9E)-octadecenoylcarnitine [cytosol] + L-carnitine [endoplasmic reticulum] => (9E)-octadecenoylcarnitine [endoplasmic reticulum] + L-carnitine [cytosol]. MAR02829, encoded by SLC22A5. Closed in the default model.
- (9E)-octadecenoylcarnitine + CoA => (9E)-octadecenoyl-CoA + L-carnitine in the endoplasmic reticulum. MAR02830 (EC 2.3.1.7), encoded by CRAT. Closed in the default model.
- (7Z)-octadecenoyl-CoA + L-carnitine => CoA + octadecenoylcarnitine(11) in the endoplasmic reticulum. MAR02832 (EC 2.3.1.7), encoded by CRAT. Closed in the default model.
- L-carnitine [cytosol] + octadecenoylcarnitine(11) [endoplasmic reticulum] => L-carnitine [endoplasmic reticulum] + octadecenoylcarnitine(11) [cytosol]. MAR02831, encoded by SLC22A5. Closed in the default model.
- (6Z,9Z)-octadecadienoylcarnitine [cytosol] + L-carnitine [endoplasmic reticulum] => (6Z,9Z)-octadecadienoylcarnitine [endoplasmic reticulum] + L-carnitine [cytosol]. MAR02833, encoded by SLC22A5. Closed in the default model.
- (6Z,9Z)-octadecadienoylcarnitine + CoA => (6Z,9Z)-octadecadienoyl-CoA + L-carnitine in the endoplasmic reticulum. MAR02834 (EC 2.3.1.7), encoded by CRAT. Closed in the default model.
- (11Z)-eicosenoyl-CoA + L-carnitine => CoA + eicosenoylcarnitine(9) in the endoplasmic reticulum. MAR02840 (EC 2.3.1.7), encoded by CRAT. Closed in the default model.
- eicosenoylcarnitine(9) [endoplasmic reticulum] + L-carnitine [cytosol] => eicosenoylcarnitine(9) [cytosol] + L-carnitine [endoplasmic reticulum]. MAR02839, encoded by SLC22A5. Closed in the default model.
- 9-eicosenoyl-CoA + L-carnitine => CoA + eicosenoylcarnitine(11) in the endoplasmic reticulum. MAR02842 (EC 2.3.1.7), encoded by CRAT. Closed in the default model.
- eicosenoylcarnitine(11) [endoplasmic reticulum] + L-carnitine [cytosol] => eicosenoylcarnitine(11) [cytosol] + L-carnitine [endoplasmic reticulum]. MAR02841, encoded by SLC22A5. Closed in the default model.
- (13Z)-eicosenoyl-CoA + L-carnitine => CoA + eicosenoylcarnitine(7) in the endoplasmic reticulum. MAR02844 (EC 2.3.1.7), encoded by CRAT. Closed in the default model.
- eicosenoylcarnitine(7) [endoplasmic reticulum] + L-carnitine [cytosol] => eicosenoylcarnitine(7) [cytosol] + L-carnitine [endoplasmic reticulum]. MAR02843, encoded by SLC22A5. Closed in the default model.
- (8Z,11Z)-eicosadienoylcarnitine [cytosol] + L-carnitine [endoplasmic reticulum] => (8Z,11Z)-eicosadienoylcarnitine [endoplasmic reticulum] + L-carnitine [cytosol]. MAR02845, encoded by SLC22A5. Closed in the default model.
- L-carnitine [cytosol] + tridecanoylcarnitine [endoplasmic reticulum] => L-carnitine [endoplasmic reticulum] + tridecanoylcarnitine [cytosol]. MAR02789, encoded by SLC22A5. Closed in the default model.
- (8Z,11Z)-eicosadienoyl-CoA + L-carnitine => (8Z,11Z)-eicosadienoylcarnitine + CoA in the endoplasmic reticulum. MAR02846 (EC 2.3.1.7), encoded by CRAT. Closed in the default model.
- (5Z,8Z,11Z)-eicosatrienoylcarnitine [cytosol] + L-carnitine [endoplasmic reticulum] => (5Z,8Z,11Z)-eicosatrienoylcarnitine [endoplasmic reticulum] + L-carnitine [cytosol]. MAR02847, encoded by SLC22A5. Closed in the default model.
- L-carnitine [cytosol] + tetradecanoylcarnitine [endoplasmic reticulum] => L-carnitine [endoplasmic reticulum] + tetradecanoylcarnitine [cytosol]. MAR02791, encoded by SLC22A5. Closed in the default model.
- (5Z,8Z,11Z)-eicosatrienoyl-CoA + L-carnitine => (5Z,8Z,11Z)-eicosatrienoylcarnitine + CoA in the endoplasmic reticulum. MAR02848 (EC 2.3.1.7), encoded by CRAT. Closed in the default model.
- (13Z)-docosenoyl-CoA + L-carnitine => CoA + docosenoylcarnitine in the endoplasmic reticulum. MAR02854 (EC 2.3.1.7), encoded by CRAT. Closed in the default model.
- docosenoylcarnitine [endoplasmic reticulum] + L-carnitine [cytosol] => docosenoylcarnitine [cytosol] + L-carnitine [endoplasmic reticulum]. MAR02853, encoded by SLC22A5. Closed in the default model.
- (11Z)-docosenoyl-CoA + L-carnitine => CoA + docosenoylcarnitine(11) in the endoplasmic reticulum. MAR02856 (EC 2.3.1.7), encoded by CRAT. Closed in the default model.
- docosenoylcarnitine(11) [endoplasmic reticulum] + L-carnitine [cytosol] => docosenoylcarnitine(11) [cytosol] + L-carnitine [endoplasmic reticulum]. MAR02855, encoded by SLC22A5. Closed in the default model.
- (6Z,9Z,12Z,15Z)-octadecatetraenoylcarnitine [cytosol] + L-carnitine [endoplasmic reticulum] => (6Z,9Z,12Z,15Z)-octadecatetraenoylcarnitine [endoplasmic reticulum] + L-carnitine [cytosol]. MAR02861, encoded by SLC22A5. Closed in the default model.
- L-carnitine [cytosol] + pentadecanoylcarnitine [endoplasmic reticulum] => L-carnitine [endoplasmic reticulum] + pentadecanoylcarnitine [cytosol]. MAR02799, encoded by SLC22A5. Closed in the default model.
- (6Z,9Z,12Z,15Z)-octadecatetraenoyl-CoA + L-carnitine => (6Z,9Z,12Z,15Z)-octadecatetraenoylcarnitine + CoA in the endoplasmic reticulum. MAR02862 (EC 2.3.1.7), encoded by CRAT. Closed in the default model.
- (8Z,11Z,14Z,17Z)-eicosatetraenoylcarnitine [cytosol] + L-carnitine [endoplasmic reticulum] => (8Z,11Z,14Z,17Z)-eicosatetraenoylcarnitine [endoplasmic reticulum] + L-carnitine [cytosol]. MAR02863, encoded by SLC22A5. Closed in the default model.
- L-carnitine [cytosol] + L-palmitoylcarnitine [endoplasmic reticulum] => L-carnitine [endoplasmic reticulum] + L-palmitoylcarnitine [cytosol]. MAR02801, encoded by SLC22A5. PMID 14598172, 18406340, 6361812, 8132483, 1735445, 1988962, 2351134, 2355017, 7892212, 9399886. Closed in the default model.
- (8Z,11Z,14Z,17Z)-eicosatetraenoyl-CoA + L-carnitine => (8Z,11Z,14Z,17Z)-eicosatetraenoylcarnitine + CoA in the endoplasmic reticulum. MAR02864 (EC 2.3.1.7), encoded by CRAT. Closed in the default model.
- (5Z,8Z,11Z,14Z,17Z)-eicosapentaenoylcarnitine [cytosol] + L-carnitine [endoplasmic reticulum] => (5Z,8Z,11Z,14Z,17Z)-eicosapentaenoylcarnitine [endoplasmic reticulum] + L-carnitine [cytosol]. MAR02865, encoded by SLC22A5. Closed in the default model.
- L-carnitine [cytosol] + palmitoleoyl-carnitine [endoplasmic reticulum] => L-carnitine [endoplasmic reticulum] + palmitoleoyl-carnitine [cytosol]. MAR02807, encoded by SLC22A5. PMID 14598172, 18406340, 6361812, 8132483, 1735445, 1988962, 2351134, 2355017, 7892212. Closed in the default model.
- (5Z,8Z,11Z,14Z,17Z)-eicosapentaenoyl-CoA + L-carnitine => (5Z,8Z,11Z,14Z,17Z)-eicosapentaenoylcarnitine + CoA in the endoplasmic reticulum. MAR02866 (EC 2.3.1.7), encoded by CRAT. Closed in the default model.
- (7Z,10Z,13Z,16Z,19Z)-docosapentaenoylcarnitine [cytosol] + L-carnitine [endoplasmic reticulum] <=> (7Z,10Z,13Z,16Z,19Z)-docosapentaenoylcarnitine [endoplasmic reticulum] + L-carnitine [cytosol]. MAR02867, encoded by SLC22A5.
- (7Z,10Z,13Z,16Z,19Z)-docosapentaenoyl-CoA + L-carnitine <=> (7Z,10Z,13Z,16Z,19Z)-docosapentaenoylcarnitine + CoA in the endoplasmic reticulum. MAR02868 (EC 2.3.1.7), encoded by CRAT.
- heptadecanoylcarnitine [endoplasmic reticulum] + L-carnitine [cytosol] => heptadecanoylcarnitine [cytosol] + L-carnitine [endoplasmic reticulum]. MAR02811, encoded by SLC22A5. Closed in the default model.
- docosahexaenoylcarnitine [endoplasmic reticulum] + L-carnitine [cytosol] <=> docosahexaenoylcarnitine [cytosol] + L-carnitine [endoplasmic reticulum]. MAR02869, encoded by SLC22A5.
- (4Z,7Z,10Z,13Z,16Z,19Z)-docosahexaenoyl-CoA + L-carnitine <=> CoA + docosahexaenoylcarnitine in the endoplasmic reticulum. MAR02870 (EC 2.3.1.7), encoded by CRAT.
- (11Z,14Z,17Z)-eicosatrienoylcarnitine [cytosol] + L-carnitine [endoplasmic reticulum] => (11Z,14Z,17Z)-eicosatrienoylcarnitine [endoplasmic reticulum] + L-carnitine [cytosol]. MAR02871, encoded by SLC22A5. Closed in the default model.
- L-carnitine [cytosol] + octadecenoylcarnitine(7) [endoplasmic reticulum] => L-carnitine [endoplasmic reticulum] + octadecenoylcarnitine(7) [cytosol]. MAR02823, encoded by SLC22A5. Closed in the default model.
- (11Z,14Z,17Z)-eicosatrienoyl-CoA + L-carnitine => (11Z,14Z,17Z)-eicosatrienoylcarnitine + CoA in the endoplasmic reticulum. MAR02872 (EC 2.3.1.7), encoded by CRAT. Closed in the default model.
- 13,16,19-docosatrienoylcarnitine [cytosol] + L-carnitine [endoplasmic reticulum] => 13,16,19-docosatrienoylcarnitine [endoplasmic reticulum] + L-carnitine [cytosol]. MAR02873, encoded by SLC22A5. Closed in the default model.
- L-carnitine [cytosol] + nonadecanoylcarnitine [endoplasmic reticulum] => L-carnitine [endoplasmic reticulum] + nonadecanoylcarnitine [cytosol]. MAR02835, encoded by SLC22A5. Closed in the default model.
- 13,16,19-docosatrienoyl-CoA + L-carnitine => 13,16,19-docosatrienoylcarnitine + CoA in the endoplasmic reticulum. MAR02874 (EC 2.3.1.7), encoded by CRAT. Closed in the default model.
- 10,13,16,19-docosatetraenoylcarnitine [cytosol] + L-carnitine [endoplasmic reticulum] => 10,13,16,19-docosatetraenoylcarnitine [endoplasmic reticulum] + L-carnitine [cytosol]. MAR02875, encoded by SLC22A5. Closed in the default model.
- eicosanoylcarnitine [endoplasmic reticulum] + L-carnitine [cytosol] => eicosanoylcarnitine [cytosol] + L-carnitine [endoplasmic reticulum]. MAR02837, encoded by SLC22A5. Closed in the default model.
- 10,13,16,19-docosatetraenoyl-CoA + L-carnitine => 10,13,16,19-docosatetraenoylcarnitine + CoA in the endoplasmic reticulum. MAR02876 (EC 2.3.1.7), encoded by CRAT. Closed in the default model.
- 12,15,18,21-tetracosatetraenoylcarnitine [cytosol] + L-carnitine [endoplasmic reticulum] <=> 12,15,18,21-tetracosatetraenoylcarnitine [endoplasmic reticulum] + L-carnitine [cytosol]. MAR02878, encoded by SLC22A5.
- 12,15,18,21-tetracosatetraenoyl-CoA + L-carnitine <=> 12,15,18,21-tetracosatetraenoylcarnitine + CoA in the endoplasmic reticulum. MAR02879 (EC 2.3.1.7), encoded by CRAT.
- heneicosanoylcarnitine [endoplasmic reticulum] + L-carnitine [cytosol] => heneicosanoylcarnitine [cytosol] + L-carnitine [endoplasmic reticulum]. MAR02849, encoded by SLC22A5. Closed in the default model.
- L-carnitine [cytosol] + ocosatetraenoylcarnitine [endoplasmic reticulum] <=> L-carnitine [endoplasmic reticulum] + ocosatetraenoylcarnitine [cytosol]. MAR02896, encoded by SLC22A5.
- (7Z,10Z,13Z,16Z)-docosatetraenoyl-CoA + L-carnitine <=> CoA + ocosatetraenoylcarnitine in the endoplasmic reticulum. MAR02897 (EC 2.3.1.7), encoded by CRAT.
- (4Z,7Z,10Z,13Z,16Z)-docosapentaenoylcarnitine [cytosol] + L-carnitine [endoplasmic reticulum] => (4Z,7Z,10Z,13Z,16Z)-docosapentaenoylcarnitine [endoplasmic reticulum] + L-carnitine [cytosol]. MAR02898, encoded by SLC22A5. Closed in the default model.
- docosanoylcarnitine [endoplasmic reticulum] + L-carnitine [cytosol] => docosanoylcarnitine [cytosol] + L-carnitine [endoplasmic reticulum]. MAR02851, encoded by SLC22A5. Closed in the default model.
- (4Z,7Z,10Z,13Z,16Z)-docosapentaenoyl-CoA + L-carnitine => (4Z,7Z,10Z,13Z,16Z)-docosapentaenoylcarnitine + CoA in the endoplasmic reticulum. MAR02899 (EC 2.3.1.7), encoded by CRAT. Closed in the default model.
- eicosadienoylcarnitine [endoplasmic reticulum] + L-carnitine [cytosol] <=> eicosadienoylcarnitine [cytosol] + L-carnitine [endoplasmic reticulum]. MAR02900, encoded by SLC22A5.
- (11Z,14Z)-eicosadienoyl-CoA + L-carnitine <=> CoA + eicosadienoylcarnitine in the endoplasmic reticulum. MAR02901 (EC 2.3.1.7), encoded by CRAT.
- (13Z,16Z)-docosadienoylcarnitine [cytosol] + L-carnitine [endoplasmic reticulum] => (13Z,16Z)-docosadienoylcarnitine [endoplasmic reticulum] + L-carnitine [cytosol]. MAR02902, encoded by SLC22A5. Closed in the default model.
- L-carnitine [cytosol] + octadecatrienoylcarnitine [endoplasmic reticulum] => L-carnitine [endoplasmic reticulum] + octadecatrienoylcarnitine [cytosol]. MAR02857, encoded by SLC22A5. Closed in the default model.
- (13Z,16Z)-docosadienoyl-CoA + L-carnitine => (13Z,16Z)-docosadienoylcarnitine + CoA + H+ in the endoplasmic reticulum. MAR02903 (EC 2.3.1.7), encoded by CRAT. Closed in the default model.
- 10,13,16-docosatrienoylcarnitine [cytosol] + L-carnitine [endoplasmic reticulum] <=> 10,13,16-docosatrienoylcarnitine [endoplasmic reticulum] + L-carnitine [cytosol]. MAR02904, encoded by SLC22A5.
- 10,13,16-docosatrienoyl-CoA + L-carnitine <=> 10,13,16-docosatrienoylcarnitine + CoA in the endoplasmic reticulum. MAR02905 (EC 2.3.1.7), encoded by CRAT.
- L-carnitine [cytosol] + linoleic-carnitine [endoplasmic reticulum] => L-carnitine [endoplasmic reticulum] + linoleic-carnitine [cytosol]. MAR02880, encoded by SLC22A5. Closed in the default model.
- (15Z)-tetracosenoylcarnitine [cytosol] + L-carnitine [endoplasmic reticulum] <=> (15Z)-tetracosenoylcarnitine [endoplasmic reticulum] + L-carnitine [cytosol]. MAR02913, encoded by SLC22A5.
- (15Z)-tetracosenoyl-CoA + L-carnitine <=> (15Z)-tetracosenoylcarnitine + CoA in the endoplasmic reticulum. MAR02914 (EC 2.3.1.7), encoded by CRAT.
- gamma-linolenoylcarnitine [endoplasmic reticulum] + L-carnitine [cytosol] => gamma-linolenoylcarnitine [cytosol] + L-carnitine [endoplasmic reticulum]. MAR02884, encoded by SLC22A5. Closed in the default model.
- (9Z,12Z,15Z,18Z,21Z)-tetracosapentaenoylcarnitine [cytosol] + L-carnitine [endoplasmic reticulum] => (9Z,12Z,15Z,18Z,21Z)-tetracosapentaenoylcarnitine [endoplasmic reticulum] + L-carnitine [cytosol]. MAR02922, encoded by SLC22A5. Closed in the default model.
- eicosatrienoylcarnitine [endoplasmic reticulum] + L-carnitine [cytosol] => eicosatrienoylcarnitine [cytosol] + L-carnitine [endoplasmic reticulum]. MAR02888, encoded by SLC22A5. Closed in the default model.
- (9Z,12Z,15Z,18Z,21Z)-tetracosapentaenoyl-CoA + L-carnitine => (9Z,12Z,15Z,18Z,21Z)-tetracosapentaenoylcarnitine + CoA in the endoplasmic reticulum. MAR02923 (EC 2.3.1.7), encoded by CRAT. Closed in the default model.
- (9Z,12Z,15Z,18Z)-tetracosatetraenoylcarnitine [cytosol] + L-carnitine [endoplasmic reticulum] => (9Z,12Z,15Z,18Z)-tetracosatetraenoylcarnitine [endoplasmic reticulum] + L-carnitine [cytosol]. MAR02925, encoded by SLC22A5. Closed in the default model.
- arachidonyl-carnitine [endoplasmic reticulum] + L-carnitine [cytosol] => arachidonyl-carnitine [cytosol] + L-carnitine [endoplasmic reticulum]. MAR02892, encoded by SLC22A5. Closed in the default model.
- (9Z,12Z,15Z,18Z)-tetracosatetraenoyl-CoA + L-carnitine => (9Z,12Z,15Z,18Z)-tetracosatetraenoylcarnitine + CoA in the endoplasmic reticulum. MAR02926 (EC 2.3.1.7), encoded by CRAT. Closed in the default model.
- (6Z,9Z,12Z,15Z,18Z)-tetracosapentaenoylcarnitine [cytosol] + L-carnitine [endoplasmic reticulum] => (6Z,9Z,12Z,15Z,18Z)-tetracosapentaenoylcarnitine [endoplasmic reticulum] + L-carnitine [cytosol]. MAR02928, encoded by SLC22A5. Closed in the default model.
- L-carnitine [cytosol] + tricosanoylcarnitine [endoplasmic reticulum] => L-carnitine [endoplasmic reticulum] + tricosanoylcarnitine [cytosol]. MAR02907, encoded by SLC22A5. Closed in the default model.
- (6Z,9Z,12Z,15Z,18Z)-tetracosapentaenoyl-CoA + L-carnitine => (6Z,9Z,12Z,15Z,18Z)-tetracosapentaenoylcarnitine + CoA in the endoplasmic reticulum. MAR02929 (EC 2.3.1.7), encoded by CRAT. Closed in the default model.
- (6Z,9Z,12Z,15Z,18Z,21Z)-tetracosahexaenoylcarnitine [cytosol] + L-carnitine [endoplasmic reticulum] => (6Z,9Z,12Z,15Z,18Z,21Z)-tetracosahexaenoylcarnitine [endoplasmic reticulum] + L-carnitine [cytosol]. MAR02931, encoded by SLC22A5. Closed in the default model.
- L-carnitine [cytosol] + tetracosanoylcarnitine [endoplasmic reticulum] => L-carnitine [endoplasmic reticulum] + tetracosanoylcarnitine [cytosol]. MAR02910, encoded by SLC22A5. Closed in the default model.
- (6Z,9Z,12Z,15Z,18Z,21Z)-tetracosahexaenoyl-CoA + L-carnitine => (6Z,9Z,12Z,15Z,18Z,21Z)-tetracosahexaenoylcarnitine + CoA in the endoplasmic reticulum. MAR02932 (EC 2.3.1.7), encoded by CRAT. Closed in the default model.
- CoA + tetracosanoylcarnitine => L-carnitine + tetracosanoyl-CoA in the cytosol. MAR02909 (EC 2.3.1.21), encoded by CPT1A or CPT1C or CPT1B. Closed in the default model.
- (15Z)-tetracosenoyl-CoA + L-carnitine <=> (15Z)-tetracosenoylcarnitine + CoA in the cytosol. MAR02912 (EC 2.3.1.21), encoded by CPT1A or CPT1C or CPT1B.
- hexacosanoylcarnitine [endoplasmic reticulum] + L-carnitine [cytosol] => hexacosanoylcarnitine [cytosol] + L-carnitine [endoplasmic reticulum]. MAR02916, encoded by SLC22A5. Closed in the default model.
- CoA + hexacosanoylcarnitine => hexacosanoyl-CoA + L-carnitine in the cytosol. MAR02915 (EC 2.3.1.21), encoded by CPT1A or CPT1C or CPT1B. Closed in the default model.
- hexacosenoylcarnitine [endoplasmic reticulum] + L-carnitine [cytosol] => hexacosenoylcarnitine [cytosol] + L-carnitine [endoplasmic reticulum]. MAR02919, encoded by SLC22A5. Closed in the default model.
- CoA + hexacosenoylcarnitine => hexacosenoyl-CoA + L-carnitine in the cytosol. MAR02918 (EC 2.3.1.21), encoded by CPT1A or CPT1C or CPT1B. Closed in the default model.
- (9Z,12Z,15Z,18Z,21Z)-tetracosapentaenoyl-CoA + L-carnitine => (9Z,12Z,15Z,18Z,21Z)-tetracosapentaenoylcarnitine + CoA in the cytosol. MAR02921 (EC 2.3.1.21), encoded by CPT1A or CPT1C or CPT1B. Closed in the default model.
- (9Z,12Z,15Z,18Z)-tetracosatetraenoyl-CoA + L-carnitine => (9Z,12Z,15Z,18Z)-tetracosatetraenoylcarnitine + CoA in the cytosol. MAR02924 (EC 2.3.1.21), encoded by CPT1A or CPT1C or CPT1B. Closed in the default model.
- (6Z,9Z,12Z,15Z,18Z)-tetracosapentaenoyl-CoA + L-carnitine => (6Z,9Z,12Z,15Z,18Z)-tetracosapentaenoylcarnitine + CoA in the cytosol. MAR02927 (EC 2.3.1.21), encoded by CPT1A or CPT1C or CPT1B. Closed in the default model.
- (6Z,9Z,12Z,15Z,18Z,21Z)-tetracosahexaenoyl-CoA + L-carnitine => (6Z,9Z,12Z,15Z,18Z,21Z)-tetracosahexaenoylcarnitine + CoA in the cytosol. MAR02930 (EC 2.3.1.21), encoded by CPT1A or CPT1C or CPT1B. Closed in the default model.
- CoA + tricosanoylcarnitine => L-carnitine + tricosanoyl-CoA in the cytosol. MAR02906 (EC 2.3.1.21), encoded by CPT1A or CPT1C or CPT1B. Closed in the default model.
- CoA + L-oleoylcarnitine => L-carnitine + oleoyl-CoA in the endoplasmic reticulum. MAR02827 (EC 2.3.1.7), encoded by CRAT. PMID 1735445, 1988962, 2355017, 6361812, 7892212. Closed in the default model.
- CoA + dodecanoylcarnitine => lauroyl-CoA + L-carnitine in the endoplasmic reticulum. MAR02788 (EC 2.3.1.7), encoded by CRAT. Closed in the default model.
- CoA + tridecanoylcarnitine => L-carnitine + tridecanoyl-CoA in the endoplasmic reticulum. MAR02790 (EC 2.3.1.7), encoded by CRAT. Closed in the default model.
- CoA + tetradecanoylcarnitine => L-carnitine + myristoyl-CoA in the endoplasmic reticulum. MAR02792 (EC 2.3.1.7), encoded by CRAT. Closed in the default model.
- CoA + pentadecanoylcarnitine => L-carnitine + pentadecanoyl-CoA in the endoplasmic reticulum. MAR02800 (EC 2.3.1.7), encoded by CRAT. Closed in the default model.
- CoA + L-palmitoylcarnitine => L-carnitine + palmitoyl-CoA in the endoplasmic reticulum. MAR02803 (EC 2.3.1.7), encoded by CRAT. PMID 1735445, 1988962, 2355017, 6361812, 7892212, 7711730. Closed in the default model.
- CoA + palmitoleoyl-carnitine => L-carnitine + palmitoleoyl-CoA in the endoplasmic reticulum. MAR02809 (EC 2.3.1.7), encoded by CRAT. PMID 1735445, 1988962, 2355017, 6361812, 7892212. Closed in the default model.
- CoA + heptadecanoylcarnitine => heptadecanoyl-CoA + L-carnitine in the endoplasmic reticulum. MAR02812 (EC 2.3.1.7), encoded by CRAT. Closed in the default model.
- CoA + octadecenoylcarnitine(7) => cis-vaccenoyl-CoA + L-carnitine in the endoplasmic reticulum. MAR02824 (EC 2.3.1.7), encoded by CRAT. Closed in the default model.
- CoA + nonadecanoylcarnitine => L-carnitine + nonadecanoyl-CoA in the endoplasmic reticulum. MAR02836 (EC 2.3.1.7), encoded by CRAT. Closed in the default model.
- CoA + eicosanoylcarnitine => eicosanoyl-CoA + L-carnitine in the endoplasmic reticulum. MAR02838 (EC 2.3.1.7), encoded by CRAT. Closed in the default model.
- CoA + heneicosanoylcarnitine => heneicosanoyl-CoA + L-carnitine in the endoplasmic reticulum. MAR02850 (EC 2.3.1.7), encoded by CRAT. Closed in the default model.
- CoA + docosanoylcarnitine => docosanoyl-CoA + L-carnitine in the endoplasmic reticulum. MAR02852 (EC 2.3.1.7), encoded by CRAT. Closed in the default model.
- CoA + octadecatrienoylcarnitine => L-carnitine + linolenoyl-CoA in the endoplasmic reticulum. MAR02859 (EC 2.3.1.7), encoded by CRAT. Closed in the default model.
- CoA + linoleic-carnitine => L-carnitine + linoleoyl-CoA in the endoplasmic reticulum. MAR02882 (EC 2.3.1.7), encoded by CRAT. Closed in the default model.
- CoA + gamma-linolenoylcarnitine => gamma-linolenoyl-CoA + L-carnitine in the endoplasmic reticulum. MAR02886 (EC 2.3.1.7), encoded by CRAT. Closed in the default model.
- CoA + eicosatrienoylcarnitine => dihomo-gamma-linolenoyl-CoA + L-carnitine in the endoplasmic reticulum. MAR02890 (EC 2.3.1.7), encoded by CRAT. Closed in the default model.
- arachidonyl-carnitine + CoA => arachidonyl-CoA + L-carnitine in the endoplasmic reticulum. MAR02894 (EC 2.3.1.7), encoded by CRAT. Closed in the default model.
- CoA + tricosanoylcarnitine => L-carnitine + tricosanoyl-CoA in the endoplasmic reticulum. MAR02908 (EC 2.3.1.7), encoded by CRAT. Closed in the default model.
- CoA + tetracosanoylcarnitine => L-carnitine + tetracosanoyl-CoA in the endoplasmic reticulum. MAR02911 (EC 2.3.1.7), encoded by CRAT. Closed in the default model.
- CoA + hexacosanoylcarnitine => hexacosanoyl-CoA + L-carnitine in the endoplasmic reticulum. MAR02917 (EC 2.3.1.7), encoded by CRAT. Closed in the default model.
- CoA + hexacosenoylcarnitine => hexacosenoyl-CoA + L-carnitine in the endoplasmic reticulum. MAR02920 (EC 2.3.1.7), encoded by CRAT. Closed in the default model.

Genes: SLC22A5, CRAT, SLC25A20, SLC25A29, CPT1A, CPT1C, CPT1B